iCN718 strain model 470.3355: Phenylalanine metabolism
Organism: Acinetobacter baumannii strain 470.3355
11 reactions and 28 genes.

1. Phenylalanine transaminase (PHETA1), EC 2.6.1.1, 2.6.1.5, 2.6.1.57
   2-Oxoglutarate + L-Phenylalanine ⇌ L-Glutamate + Phenylpyruvate  (cytosol)
   Genes: ABAYE0951 or ABAYE3130 or ABAYE3795

2. Phenylpyruvate:oxygen oxidoreductase (hydroxylating,decarboxylating) (PPOR), EC 1.13.11.27
   O2 + Phenylpyruvate → 2-Hydroxyphenylacetate + CO2  (cytosol)
   Genes: ABAYE0064

3. FLAVO3
   2-Hydroxyphenylacetate ⇌ 3-4-Dihydroxyphenylacetate  (cytosol)
   Genes: ABAYE0129 or ABAYE0435 or ABAYE2606 or ABAYE2614

4. N-Benzoylglycine amidohydrolase (NBAH), EC 3.5.1.32
   N-Benzoylglycine + H2O ⇌ Benzoate + Glycine  (cytosol)
   Genes: ABAYE3086

5. GCN5
   CoA + Phenylacetylglycine ⇌ Glycine + Phenylacetyl-CoA  (cytosol)
   Genes: ABAYE0497 or ABAYE0625 or ABAYE1513 or ABAYE1675 or ABAYE1715 or ABAYE1811 or ABAYE2153 or ABAYE2367 or ABAYE2457 or ABAYE2483 or ABAYE3572 or ABAYE3588 or ABAYE3697

6. Phenylacetate-CoA ligase (PACCOAL), EC 6.2.1.30
   ATP C10H12N5O13P3 + CoA + Phenylacetic acid ⇌ AMP C10H12N5O7P + Phenylacetyl-CoA + Diphosphate  (cytosol)
   Genes: ABAYE2366

7. AOP
   L-Phenylalanine ⇌ 2 Phenylacetamide C8H9NO  (cytosol)
   Genes: ABAYE0619

8. Amidase (AMID2), EC 3.5.1.11, 3.5.1.4
   H2O + 2 Phenylacetamide C8H9NO ⇌ Ammonium + Phenylacetic acid  (cytosol)
   Genes: ABAYE1700 or ABAYE2422

9. Aldehyde dehydrogenase (phenylacetaldehyde, NAD) (ALDD19xr), EC 1.2.1.39, 1.2.1.5
   H2O + NAD+ + Phenylacetaldehyde ⇌ 2 H+ + NADH + Phenylacetic acid  (cytosol)
   Genes: ABAYE1712

10. CAOPTT
   O2 + Phenethylamine ⇌ Hydrogen peroxide + Ammonium + Phenylacetaldehyde  (cytosol)
   Genes: tynA

11. D Amino acid dehydrogenase  phe D (PHET)
   FAD + H2O + D-phenylalanine → FADH2 + Ammonium + Phenylpyruvate  (cytosol)

Genes: ABAYE0951, ABAYE3130, ABAYE3795, ABAYE0064, ABAYE1712, ABAYE3086, ABAYE1700, ABAYE2422, ABAYE2366, ABAYE0619, ABAYE0129, ABAYE0435, ABAYE2606, ABAYE2614, tynA, ABAYE0497, ABAYE0625, ABAYE1513, ABAYE1675, ABAYE1715, ABAYE1811, ABAYE2153, ABAYE2367, ABAYE2457, ABAYE2483, ABAYE3572, ABAYE3588, ABAYE3697